One subsystem of Anaeromyxobacter dehalogenans 2CP-C SEED model (ModelSEED/ProjectNotebooks), a genome-scale metabolic model of Anaeromyxobacter dehalogenans: 3 reactions and 5 genes.

1. 3-Phospho-D-glycerate:NAD+ 2-oxidoreductase, EC 1.1.1.95
   NAD + 3-Phosphoglycerate <=> NADH + H+ + 3-Phosphonooxypyruvate  (cytosol)
   Genes: peg.1258 or peg.2952

2. 3-Phosphoserine:2-oxoglutarate aminotransferase, EC 2.6.1.52
   2-Oxoglutarate + phosphoserine <=> L-Glutamate + 3-Phosphonooxypyruvate  (cytosol)
   Genes: peg.2614

3. L-O-Phosphoserine phosphohydrolase, EC 3.1.3.3
   H2O + phosphoserine => Phosphate + L-Serine + H+  (cytosol)
   Genes: peg.1163 or peg.1312

Subsystem: Serine Biosynthesis